Organism: Homo sapiens
Category: Metabolic

Summary:
A triglyceride (TG, triacylglycerol, TAG, or triacylglyceride) is an ester derived from glycerol and three fatty acids. Triglycerides are the main constituents of body fat in humans and other animals, as well as vegetable fat. They are also present in the blood to enable the bidirectional transference of adipose fat and blood glucose from the liver, and are a major component of human skin oils. (Wikipedia) De novo biosynthesis of triglycerides is also known as the phosphatidic acid pathway, and it is mainly associated with the liver and adipose tissue. All membrane-localized enzymes are coloured dark green in the image. First, dihydroxyacetone phosphate (or glycerone phosphate) from glycolysis is used by the cytosolic enzyme glycerol-3-phosphate dehydrogenase [NAD(+)] to synthesize sn-glycerol 3-phosphate. Second, the mitochondrial outer membrane enzyme glycerol-3-phosphate acyltransferase esterifies an acyl-group to the sn-1 position of sn-glycerol 3-phosphate to form 1-acyl-sn-glycerol 3-phosphate (lysophosphatidic acid or LPA). The next three steps are localized to the endoplasmic reticulum membrane. The enzyme 1-acyl-sn-glycerol-3-phosphate acyltransferase converts LPA into phosphatidic acid (1,2-diacyl-sn-glycerol 3-phosphate) by esterifying an acyl-group to the sn-2 position of the glycerol backbone. Next, magnesium-dependent phosphatidate phosphatase catalyzes the conversion of phosphatidic acid into diacylglycerol. Last, the enzyme diacylglycerol O-acyltransferase synthesizes triacylglycerol from diacylglycerol and a fatty acyl-CoA.

Steps:
1. NADH + Dihydroxyacetone phosphate + Hydrogen Ion => NAD + Glycerol 3-phosphate; catalyst: Glycerol-3-phosphate dehydrogenase [NAD(+)], cytoplasmic (GPD1)
2. Octanoyl-CoA + Glycerol 3-phosphate => Coenzyme A + LPA(8:0/0:0); catalyst: Glycerol-3-phosphate acyltransferase 1, mitochondrial (GPAM)
3. LPA(8:0/0:0) + Anteisotridecanoyl-CoA => Coenzyme A + PA(8:0/a-13:0); catalyst: 1-acyl-sn-glycerol-3-phosphate acyltransferase alpha (AGPAT1)
4. Water + PA(8:0/a-13:0) => DG(8:0/a-13:0/0:0) + Phosphate; catalyst: Phosphatidate phosphatase LPIN1 (LPIN1)
5. DG(8:0/a-13:0/0:0) + Decanoyl-CoA => Coenzyme A + TG(8:0/a-13:0/10:0); catalyst: Diacylglycerol O-acyltransferase 1 (DGAT1)

Linked pathways:
Glycolysis via Dihydroxyacetone phosphate

Proteins:
Glycerol-3-phosphate acyltransferase 1, mitochondrial (GPAM, Q9HCL2); Glycerol-3-phosphate dehydrogenase [NAD(+)], cytoplasmic (GPD1, P21695); 1-acyl-sn-glycerol-3-phosphate acyltransferase alpha (AGPAT1, Q99943); Diacylglycerol O-acyltransferase 1 (DGAT1, O75907); Phosphatidate phosphatase LPIN1 (LPIN1, Q14693)

Metabolites:
Anteisotridecanoyl-CoA; Coenzyme A; DG(8:0/a-13:0/0:0); Decanoyl-CoA; Dihydroxyacetone phosphate; Glycerol 3-phosphate; Hydrogen Ion; LPA(8:0/0:0); NAD; NADH; Octanoyl-CoA; PA(8:0/a-13:0); Phosphate; TG(8:0/a-13:0/10:0); Water

References:
PMID 18238778, PMID 21873652, PMID 16214399, PMID 8944226, PMID 24549054, PMID 7772607, PMID 14702039, PMID 17974005

Pathway: De Novo Triacylglycerol Biosynthesis TG(8:0/a-13:0/10:0) (SMP0037372, PW038275)